One subsystem of AGORA2 Streptococcus agalactiae FSL F2 338, a genome-scale metabolic model of Streptococcus agalactiae FSL F2 338, version 2.01: 8 reactions and 8 genes.

reaction | equation | compartment | EC | gene rule | PMID
Alanine Racemase | L-alanine <-> D-alanine | cytosol | 5.1.1.1 | 1154803.3.122.peg | -
D-alanine--D-alanine ligase (EC 6.3.2.4) | 2 D-alanine + ATP -> ADP + D-Alanyl-D-alanine + H+ + phosphate | cytosol | 6.3.2.4 | - | -
N-Acetyl-L-Aspartate Amidohydrolase | N-acetyl-L-aspartate(2-) + H2O -> Acetate + L-aspartate | cytosol | 3.5.1.15 | SAG0045_RS0100760 | -
argininosuccinate synthase, reversible | L-aspartate + ATP + L-citrulline <-> AMP + N(omega)-(L-Arginino)succinate + H+ + Diphosphate | cytosol | 6.3.4.5 | 1154803.3.332_23.peg | -
Argininosuccinate Lyase | N(omega)-(L-Arginino)succinate <-> L-arginine + Fumarate | cytosol | 4.3.2.1 | 1154803.3.1180_25.peg or 1154803.3.331_26.peg | -
asparagine synthetase | L-aspartate + ATP + Ammonium -> AMP + L-asparagine + H+ + Diphosphate | cytosol | 6.3.1.1 | 1154803.3.1810.peg | -
L-Asparagine Amidohydrolase / Cyanoamino Acid Metabolism / Nitrogen Metabolism Ec:3.5.1.1 Ec:3.5.1.38 | L-asparagine + H2O -> L-aspartate + Ammonium | cytosol | 3.5.1.38 | 1154803.3.127_15.peg | -
Aspartate Transaminase | 2-Oxoglutarate + L-aspartate <-> L-glutamate + Oxaloacetate | cytosol | 2.6.1.1 | 1154803.3.305.peg | -

Subsystem: Alanine and aspartate metabolism